Sulfur cycle - Thermosynechococcus sp. CL-1
KEGG pathway thec01320
Organism: Thermosynechococcus sp. CL-1 (Prokaryotes > Bacteria > Cyanobacteriota > Thermosynechococcus)
Genes are placed on KEGG's reference pathway by orthology. The organism may not use every step.
Only part of this genome's gene assignments is listed here.
Class: Pathway map

[Assimilatory sulfate reduction, sulfate => H2S (module M00176, partly present)]
(1) Sulfate => Adenylyl sulfate. ATP + Sulfate <=> Diphosphate + Adenylyl sulfate (R00529, EC 2.7.7.4). Catalysed by sulfate adenylyltransferase: sat (FFX45_11465).
(2) Adenylyl sulfate => 3'-Phosphoadenylyl sulfate. Reaction R00509.
(3) 3'-Phosphoadenylyl sulfate => Sulfite. Thioredoxin + 3'-Phosphoadenylyl sulfate <=> Thioredoxin disulfide + Sulfite + Adenosine 3',5'-bisphosphate (R02021, EC 1.8.4.8). Catalysed by phosphoadenosine phosphosulfate reductase: cysH (FFX45_09570).
(4) Sulfite => Hydrogen sulfide. Hydrogen sulfide + 6 Oxidized ferredoxin + 3 H2O <=> Sulfite + 6 Reduced ferredoxin + 6 H+ (R00859, EC 1.8.7.1). Catalysed by sulfite reductase (ferredoxin): sir (FFX45_00390).

[Further reactions]
- Hydrogen sulfide => L-Cysteine. O-Acetyl-L-serine + Hydrogen sulfide <=> L-Cysteine + Acetate (R00897, EC 2.5.1.47). Catalysed by cysteine synthase: FFX45_05005.

[Modules complete in this genome]
- Cysteine biosynthesis, serine => cysteine (M00021)
